KBase model GCF_000233715.2: Fatty Acid Degradation
Organism: Desulfoscipio gibsoniae DSM 7213
7 reactions and 36 genes.
The model file names no subsystems; reactions are grouped by the subsystem or pathway that their identifiers have in BiGG, VMH, KEGG or MetaCyc, so a group may be only a fragment of its pathway.

1. (S)-3-Hydroxybutanoyl-CoA:NAD+ oxidoreductase, EC 1.1.1.211, 1.1.1.35
   NAD + (S)-3-Hydroxybutyryl-CoA ⇌ NADH + H+ + Acetoacetyl-CoA  (cytosol)
   Genes: DESGI_RS11095 and DESGI_RS06715 and DESGI_RS02280 and DESGI_RS02410 and DESGI_RS02270 and DESGI_RS02220 and DESGI_RS01965 and DESGI_RS19080
   KEGG R01975

2. Acetyl-CoA:acetyl-CoA C-acetyltransferase, EC 2.3.1.9
   2 Acetyl-CoA ⇌ CoA + Acetoacetyl-CoA  (cytosol)
   Genes: DESGI_RS15830 or (DESGI_RS02230 and DESGI_RS01960 and DESGI_RS03150 and DESGI_RS09150 and DESGI_RS12965 and DESGI_RS05430 and DESGI_RS11090 and DESGI_RS22220 and DESGI_RS03035 and DESGI_RS09345 and DESGI_RS19085 and DESGI_RS02260) or (DESGI_RS02230 and DESGI_RS01960 and DESGI_RS09150 and DESGI_RS19085 and DESGI_RS12965 and DESGI_RS11090 and DESGI_RS09345 and DESGI_RS22220)
   KEGG R00238

3. acyl-CoA dehydrogenase (octanoyl-CoA)
   NADH + H+ + (2E)-Octenoyl-CoA → NAD + Octanoyl-CoA  (cytosol)
   Genes: DESGI_RS02470 and DESGI_RS22225

4. acyl-CoA dehydrogenase (tetradecanoyl-CoA)
   NADH + H+ + (2E)-Tetradecenoyl-CoA → NAD + Myristoyl-CoA  (cytosol)
   Genes: DESGI_RS02470 and DESGI_RS22225

5. (S)-3-Hydroxybutanoyl-CoA 3-epimerase, EC 5.1.2.3
   (S)-3-Hydroxybutyryl-CoA ⇌ (R)-3-Hydroxybutanoyl-CoA  (cytosol)
   Genes: DESGI_RS02280 and DESGI_RS19080
   KEGG R03276

6. (S)-3-Hydroxybutanoyl-CoA hydro-lyase, EC 4.2.1.-, 4.2.1.17, 4.2.1.55
   (S)-3-Hydroxybutyryl-CoA ⇌ H2O + Crotonyl-CoA  (cytosol)
   Genes: DESGI_RS09360 and DESGI_RS03065 and DESGI_RS02225 and DESGI_RS02280 and DESGI_RS03180 and DESGI_RS09355 and DESGI_RS02415 and DESGI_RS12975 and DESGI_RS11085 and DESGI_RS06720 and DESGI_RS08450 and DESGI_RS19080 and DESGI_RS19075 and DESGI_RS02290 and DESGI_RS02275
   KEGG R03026

7. Fatty acid oxidation (double bond on even num. carbon), peroxisomal
   8 NADH + NADP + 9 Acetyl-CoA + 8 H2O2 + 8 H+ → 8 H2O + 8 NAD + NADPH + 8 O2 + 8 CoA + Octadecenoyl-CoA  (cytosol)